L-methionine biosynthesis I in Streptococcus gordonii str. Challis substr. CH1
Subsystem of Generated by homology with MetaCyc database (JunGeng/Microbiota-D3), a genome-scale metabolic model of Streptococcus gordonii str. Challis substr. CH1. It holds 4 reactions and 4 genes.

- L-homoserine + succinyl-CoA => coenzyme A + O-succinyl-L-homoserine in the system. homoserine O-succinyltransferase (EC 2.3.1.46), encoded by WP_012000419.1. Rhea 22009; KEGG R01777.
- L-cysteine + O-succinyl-L-homoserine <=> L-cystathionine + H+ + succinate in the system. cystathionine gamma-synthase;cystathionine gamma-lyase;O-succinylhomoserine(thiol)-lyase (EC 2.5.1.48), encoded by WP_012130694.1. Rhea 20397; KEGG R03260.
- 5-methyltetrahydropteroyl tri-L-glutamate + L-homocysteine <=> tetrahydropteroyl tri-L-glutamate + L-methionine in the system. cobalamin-independent homocysteine transmethylase;cobalamin-independent methionine synthase;5-methyltetrahydropteroyltriglutamate:homocysteine S-methyltransferase;homocysteine methyltransferase (EC 2.1.1.14), encoded by WP_011999838.1. Rhea 21199; KEGG R04405.
- 2-iminopropanoate + H2O => ammonium + pyruvate in the system. 2-iminopropanoate deaminase (EC 3.5.99.10), encoded by WP_012000375.1. Rhea 18614.